Phenylalanine, tyrosine and tryptophan biosynthesis - Pseudomonas aeruginosa YL84
KEGG pathway paeg00400
Organism: Pseudomonas aeruginosa YL84 (Prokaryotes > Bacteria > other Gammaproteobacteria > Pseudomonas)
Derived from the reference map by orthology, which does not show that the pathway is active here.
Class: Metabolism > Amino acid metabolism

Shikimate pathway, phosphoenolpyruvate + erythrose-4P => chorismate (module M00022, complete in this genome)
(1) Phosphoenolpyruvate + D-Erythrose 4-phosphate => 2-Dehydro-3-deoxy-D-arabino-heptonate 7-phosphate. Phosphoenolpyruvate + D-Erythrose 4-phosphate + H2O <=> 2-Dehydro-3-deoxy-D-arabino-heptonate 7-phosphate + Orthophosphate (R01826, EC 2.5.1.54). Catalysed by 3-deoxy-7-phosphoheptulonate synthase: AI22_16735, AI22_23185, AI22_22670, AI22_17555, AI22_00150.
(2) 2-Dehydro-3-deoxy-D-arabino-heptonate 7-phosphate => 3-Dehydroquinate. 2-Dehydro-3-deoxy-D-arabino-heptonate 7-phosphate <=> 3-Dehydroquinate + Orthophosphate (R03083, EC 4.2.3.4). Catalysed by 3-dehydroquinate synthase: AI22_06685.
(3) 3-Dehydroquinate <=> 3-Dehydroshikimate. 3-Dehydroquinate <=> 3-Dehydroshikimate + H2O (R03084, EC 4.2.1.10). Catalysed by 3-dehydroquinate dehydratase II: AI22_07665, AI22_02685.
(4) 3-Dehydroshikimate <=> Shikimate. Shikimate + NADP+ <=> 3-Dehydroshikimate + NADPH + H+ (R02413, EC 1.1.1.25). Catalysed by shikimate dehydrogenase: aroE (AI22_03785).
(5) Shikimate => Shikimate 3-phosphate. ATP + Shikimate <=> ADP + Shikimate 3-phosphate (R02412, EC 2.7.1.71). Catalysed by shikimate kinase: aroK (AI22_06680).
(6) Shikimate 3-phosphate <=> 5-O-(1-Carboxyvinyl)-3-phosphoshikimate. Phosphoenolpyruvate + Shikimate 3-phosphate <=> Orthophosphate + 5-O-(1-Carboxyvinyl)-3-phosphoshikimate (R03460, EC 2.5.1.19). Catalysed by cyclohexadieny/prephenate dehydrogenase / 3-phosphoshikimate 1-carboxyvinyltransferase: AI22_24315.
(7) 5-O-(1-Carboxyvinyl)-3-phosphoshikimate => Chorismate. 5-O-(1-Carboxyvinyl)-3-phosphoshikimate <=> Chorismate + Orthophosphate (R01714, EC 4.2.3.5). Catalysed by chorismate synthase: AI22_16380.

Tryptophan biosynthesis, chorismate => tryptophan (module M00023, complete in this genome)
(1) Chorismate => Anthranilate. Chorismate + Ammonia <=> Anthranilate + Pyruvate + H2O (R00985, EC 4.1.3.27). Catalysed by anthranilate synthase component I: AI22_12975, AI22_00820; anthranilate synthase component II: AI22_12980, AI22_00635. Alternatively: Chorismate + L-Glutamine <=> Anthranilate + Pyruvate + L-Glutamate (R00986, EC 4.1.3.27). Catalysed by anthranilate synthase component I: AI22_12975, AI22_00820; anthranilate synthase component II: AI22_12980, AI22_00635.
(2) Anthranilate <=> N-(5-Phospho-D-ribosyl)anthranilate. N-(5-Phospho-D-ribosyl)anthranilate + Diphosphate <=> Anthranilate + 5-Phospho-alpha-D-ribose 1-diphosphate (R01073, EC 2.4.2.18). Catalysed by anthranilate phosphoribosyltransferase: trpD (AI22_00630).
(3) N-(5-Phospho-D-ribosyl)anthranilate <=> 1-(2-Carboxyphenylamino)-1-deoxy-D-ribulose 5-phosphate (R03509, EC 5.3.1.24). Catalysed by phosphoribosylanthranilate isomerase: AI22_24065.
(4) 1-(2-Carboxyphenylamino)-1-deoxy-D-ribulose 5-phosphate <=> Indoleglycerol phosphate. 1-(2-Carboxyphenylamino)-1-deoxy-D-ribulose 5-phosphate <=> Indoleglycerol phosphate + CO2 + H2O (R03508, EC 4.1.1.48). Catalysed by indole-3-glycerol phosphate synthase: trpC (AI22_00625).
(5) Indoleglycerol phosphate <=> L-Tryptophan. L-Serine + Indoleglycerol phosphate <=> L-Tryptophan + D-Glyceraldehyde 3-phosphate + H2O (R02722, EC 4.2.1.20). Catalysed by tryptophan synthase alpha chain: trpA (AI22_03730); tryptophan synthase beta chain: AI22_03725.

Phenylalanine biosynthesis, chorismate => phenylpyruvate => phenylalanine (module M00024, complete in this genome)
(1) Chorismate <=> Prephenate (R01715, EC 5.4.99.5). Catalysed by chorismate mutase: AI22_05935; chorismate mutase / prephenate dehydratase: AI22_24325.
(2) Prephenate => Phenylpyruvate. Prephenate <=> Phenylpyruvate + H2O + CO2 (R01373, EC 4.2.1.51, 4.2.1.91). Catalysed by cyclohexadienyl dehydratase: AI22_25960; chorismate mutase / prephenate dehydratase: AI22_24325.
(3) Phenylpyruvate <=> L-Phenylalanine. L-Phenylalanine + 2-Oxoglutarate <=> Phenylpyruvate + L-Glutamate (R00694, EC 2.6.1.1, 2.6.1.57, 2.6.1.9). Catalysed by aspartate aminotransferase: AI22_11850; histidinol-phosphate aminotransferase: AI22_24320, AI22_20935, AI22_09915; aromatic-amino-acid transaminase: AI22_24215.

Tyrosine biosynthesis, chorismate => arogenate => tyrosine (module M00040, complete in this genome)
(1) Chorismate <=> Prephenate. Reaction R01715 (AI22_05935, AI22_24325), as in step 1 of module M00024.
(2) Prephenate => L-Arogenate. Oxaloacetate + L-Arogenate <=> L-Aspartate + Prephenate (R01731, EC 2.6.1.57). Catalysed by aromatic-amino-acid transaminase: AI22_24215.
(3) L-Arogenate => L-Tyrosine. L-Arogenate + NAD+ <=> L-Tyrosine + CO2 + NADH + H+ (R00732, EC 1.3.1.43). Catalysed by cyclohexadieny/prephenate dehydrogenase / 3-phosphoshikimate 1-carboxyvinyltransferase: AI22_24315.

Tyrosine biosynthesis, chorismate => HPP => tyrosine (module M00025, partly present)
(1) Chorismate <=> Prephenate. Reaction R01715 (AI22_05935, AI22_24325), as in step 1 of module M00024.
(2) Prephenate <=> 3-(4-Hydroxyphenyl)pyruvate. Prephenate + NAD+ <=> 3-(4-Hydroxyphenyl)pyruvate + CO2 + NADH + H+ (R01728, EC 1.3.1.12). Catalysed by cyclohexadieny/prephenate dehydrogenase / 3-phosphoshikimate 1-carboxyvinyltransferase: AI22_24315.
(3) 3-(4-Hydroxyphenyl)pyruvate <=> L-Tyrosine. L-Tyrosine + 2-Oxoglutarate <=> 3-(4-Hydroxyphenyl)pyruvate + L-Glutamate (R00734, EC 2.6.1.1, 2.6.1.57, 2.6.1.9). Catalysed by aspartate aminotransferase: AI22_11850; histidinol-phosphate aminotransferase: AI22_24320, AI22_20935, AI22_09915; aromatic-amino-acid transaminase: AI22_24215.

Further reactions
L-Arogenate => L-Phenylalanine. L-Arogenate <=> L-Phenylalanine + H2O + CO2 (R00691, EC 4.2.1.51, 4.2.1.91). Catalysed by cyclohexadienyl dehydratase: AI22_25960; chorismate mutase / prephenate dehydratase: AI22_24325.
3-Dehydroshikimate => 3,4-Dihydroxybenzoate. 3-Dehydroshikimate <=> 3,4-Dihydroxybenzoate + H2O (R01627, EC 4.2.1.118). Catalysed by 3-dehydroshikimate dehydratase: AI22_02700.
Shikimate <=> 3-Dehydroshikimate. Shikimate + NAD+ <=> 3-Dehydroshikimate + NADH + H+ (R06847, EC 1.1.1.24). Catalysed by quinate/shikimate dehydrogenase (NAD+): AI22_02690.
Indoleglycerol phosphate <=> Indole. Indoleglycerol phosphate <=> Indole + D-Glyceraldehyde 3-phosphate (R02340, EC 4.2.1.20). Catalysed by tryptophan synthase alpha chain: trpA; tryptophan synthase beta chain: AI22_03725.
Indole => L-Tryptophan. L-Serine + Indole <=> L-Tryptophan + H2O (R00674, EC 4.2.1.20). Catalysed by tryptophan synthase alpha chain: trpA; tryptophan synthase beta chain: AI22_03725.
L-Phenylalanine => L-Tyrosine. Tetrahydrobiopterin + L-Phenylalanine + Oxygen <=> Dihydrobiopterin + L-Tyrosine + H2O (R01795, EC 1.14.16.1). Catalysed by phenylalanine-4-hydroxylase: phhA (AI22_11860).
Quinate <=> 3-Dehydroquinate. Quinate + NAD+ <=> 3-Dehydroquinate + NADH + H+ (R01872, EC 1.1.1.24). Catalysed by quinate/shikimate dehydrogenase (NAD+): AI22_02690.

Modules complete in this genome
Shikimate pathway, phosphoenolpyruvate + erythrose-4P => chorismate (M00022)
Tryptophan biosynthesis, chorismate => tryptophan (M00023)
Phenylalanine biosynthesis, chorismate => phenylpyruvate => phenylalanine (M00024)
Tyrosine biosynthesis, chorismate => arogenate => tyrosine (M00040)
